One subsystem of bsubtilis (hollowjellyfish0405/GEM-Analysis-gapseq-AlphaGEM-Zebrafish), a genome-scale metabolic model of an organism or community that the file does not name: 6 reactions and 7 genes.

reaction | equation | compartment | EC | gene rule | PMID
Acetyl-CoA:acetyl-CoA C-acetyltransferase | 2 Acetyl-CoA <-> CoA + Acetoacetyl-CoA | cytosol | 2.3.1.16, 2.3.1.9 | sp_O32177_O32177 or sp_P45855_P45855 | -
butanoyl-CoA:acetyl-CoA C-butanoyltransferase | Acetyl-CoA + Butyryl-CoA <-> CoA + 3-Oxohexanoyl-CoA | cytosol | 2.3.1.9, 2.3.1.16 | (sp_O32177_O32177 and sp_P45855_P45855) or sp_O07618_O07618 | -
(S)-Malate:CoA ligase (ADP-forming) | ATP + CoA + L-Malate -> Phosphate + ADP + Malyl-CoA | cytosol | 6.2.1.9 | sp_P80865_P80865 and sp_P80886_P80886 | -
(S)-3-Hydroxybutanoyl-CoA hydro-lyase | (S)-3-Hydroxybutyryl-CoA <-> H2O + Crotonyl-CoA | cytosol | 4.2.1.55 | sp_O07533_O07533 or sp_O34893_O34893 | -
(3R)-3-Hydroxybutanoyl-CoA hydro-lyase | (R)-3-Hydroxybutanoyl-CoA <-> H2O + Crotonyl-CoA | cytosol | 4.2.1.55 | sp_O07533_O07533 or sp_O34893_O34893 | -
rxn03874 | H2O + H+ + Crotonyl-CoA <-> 3-Hydroxybutanoyl-CoA | cytosol | 4.2.1.55 | sp_O07533_O07533 or sp_O34893_O34893 | -

Genes: sp_O32177_O32177, sp_P45855_P45855, sp_O07618_O07618, sp_P80865_P80865, sp_P80886_P80886, sp_O07533_O07533, sp_O34893_O34893

Subsystem: ethylmalonyl-CoA pathway